AGORA2 Helicobacter pylori 98 10: Methane metabolism
Organism: Helicobacter pylori 98 10
3 reactions and 2 genes.
Reactions are grouped by the subsystem they have in other AGORA2 strains.

- alpha,beta-Dihydroxyethyl-ThDP + formaldehyde <=> glycerone + proton + Thiamine diphosphate in the cytoplasm. alpha,beta-Dihydroxyethyl-TPP:formaldehyde glycolaldehydetransferase, encoded by WP_002203584.1.
- formaldehyde + D-xylulose 5-phosphate(2-) <=> glycerone + Glyceraldehyde 3-phosphate in the cytoplasm. D-Xylulose-5-phosphate:formaldehyde glycolaldehydetransferase, encoded by WP_002203584.1.
- 5,10-Methylenetetrahydromethanopterin + Nicotinamide adenine dinucleotide phosphate <=> 5,10-Methenyl-5,6,7,8-tetrahydromethanopterin + Nicotinamide adenine dinucleotide phosphate - reduced in the cytoplasm. 5,10-Methylenetetrahydromethanopterin: NADP+ Oxidoreductase, encoded by WP_001169362.1.